Phenylalanine, tyrosine and tryptophan biosynthesis in Pseudomonas aeruginosa UCBPP-PA14
Subsystem of Pseudomonas aeruginosa UCBPP-PA14 MUC5B (ccomee/python-file), a genome-scale metabolic model of Pseudomonas aeruginosa UCBPP-PA14. It holds 12 reactions and 18 genes.

1. 3-deoxy-D-arabino-heptulosonate 7-phosphate synthetase, EC 2.5.1.54, 4.1.2.15
   H2O + Phosphoenolpyruvate + D-Erythrose4-phosphate -> Phosphate + H+ + DAHP  (cytosol)
   Genes: aroF-1 [PA14_41920] or aroF [PA14_25980]
   Rhea 14717, 14718; KEGG R01826; MetaNetX MNXR1486

2. 3-dehydroquinate synthase, EC 4.2.3.4, 4.6.1.3
   DAHP -> Phosphate + H+ + 5-Dehydroquinate  (cytosol)
   Genes: aroB [PA14_66600]
   Rhea 21968, 21969; KEGG R03083; MetaNetX MNXR1594

3. 3-dehydroquinate dehydratase, irreversible, EC 4.2.1.10
   5-Dehydroquinate -> H2O + 3-Dehydroshikimate  (cytosol)
   Genes: aroQ1 [PA14_64090] or aroQ2 [PA14_03030]
   Rhea 21096, 21097; KEGG R03084; MetaNetX MNXR55233

4. Shikimate dehydrogenase, EC 1.1.1.25, 1.1.1.282
   NADPH + H+ + 3-Dehydroshikimate -> NADP + Shikimate  (cytosol)
   Genes: aroE [PA14_00290]
   Rhea 17737, 17738; KEGG R02413; MetaNetX MNXR55917

5. Shikimate kinase, EC 2.7.1.71
   ATP + Shikimate -> ADP + 3-phosphoshikimate  (cytosol)
   Genes: aroK [PA14_66610]
   Rhea 13121, 13122; KEGG R02412; MetaNetX MNXR4842

6. 3-phosphoshikimate 1-carboxyvinyltransferase, EC 2.5.1.19
   Phosphoenolpyruvate + 3-phosphoshikimate -> Phosphate + H+ + 5-O--1-Carboxyvinyl-3-phosphoshikimate  (cytosol)
   Genes: PA14_23310
   Rhea 21256, 21257; KEGG R03460; MetaNetX MNXR4464

7. Chorismate synthase, EC 4.2.3.5
   5-O--1-Carboxyvinyl-3-phosphoshikimate -> Phosphate + H+ + Chorismate  (cytosol)
   Genes: aroC [PA14_42760]
   Rhea 21020, 21021; KEGG R01714; MetaNetX MNXR1160

8. Anthranilate synthase, EC 4.1.3.27
   L-Glutamine + Chorismate -> Pyruvate + L-Glutamate + H+ + Anthranilate  (cytosol)
   Genes: (phnA [PA14_51360] and phnB [PA14_51350]) or (trpE [PA14_07940] and trpG [PA14_08340])
   Rhea 21732, 21733; KEGG R00986; MetaNetX MNXR32743

9. Anthranilate phosphoribosyltransferase, EC 2.4.2.18
   Anthranilate + PRPP -> PPi + N-5-phosphoribosyl-anthranilate + H+  (cytosol)
   Genes: trpD [PA14_08350]
   Rhea 11768, 11769; KEGG R01073; MetaNetX MNXR68365
   Note: *JAB 01/31/14 - reaction written backwards in SEED, flipped, left irreversible even though MetaCyc says may be reversible

10. Phosphoribosylanthranilate isomerase, EC 5.3.1.24
   N-5-phosphoribosyl-anthranilate -> 1-(2-carboxyphenylamino)-1-deoxyribulose 5-phosphate  (cytosol)
   Genes: trpF [PA14_23850]
   Rhea 21540, 21541; KEGG R03509; MetaNetX MNXR4422

11. indole-3-glycerol-phosphate synthase, EC 4.1.1.48
   H+ + 1-(2-carboxyphenylamino)-1-deoxyribulose 5-phosphate -> H2O + CO2 + Indoleglycerol phosphate  (cytosol)
   Genes: trpC [PA14_08360]
   KEGG R03508

12. tryptophan synthase (indoleglycerol phosphate), EC 4.2.1.20
   L-Serine + Indoleglycerol phosphate -> H2O + L-Tryptophan + Glyceraldehyde3-phosphate  (cytosol)
   Genes: trpA [PA14_00440] and trpB [PA14_00450]
   KEGG R02722

Genes: aroE, phnA, phnB, trpE, trpG, trpA, trpB, aroF-1, aroF, aroQ1, aroQ2, trpD, trpC, aroC, trpF, PA14_23310, aroB, aroK